One subsystem of KBase model GCF_000092585.1, a genome-scale metabolic model of Mycoplasmoides gallisepticum str. R(low): 3 reactions.
The model file names no subsystems; reactions are grouped by the subsystem or pathway that their identifiers have in BiGG, VMH, KEGG or MetaCyc, so a group may be only a fragment of its pathway.

- NADPH + NH3 + H+ + 2-Amino-4-oxopentanoate => H2O + NADP + 2,4-Diaminopentanoate in the cytosol. D-threo-2,4-diaminopentanoate:NADP+ oxidoreductase(deaminating) (EC 1.4.1.12), no gene assigned. KEGG R04201.
- 2,4-Diaminopentanoate => D-Ornithine in the cytosol. D-Ornithine 4,5-aminomutase (EC 5.4.3.5), no gene assigned. KEGG R02461.
- D-Ornithine => Ornithine in the cytosol. ornithine racemase (EC 5.1.1.10, 5.1.1.12, 5.1.1.9), no gene assigned. KEGG R00672.

Subsystem: D-Arginine and D-ornithine metabolism